Cholesterol metabolism in Streptococcus mutans TCI 242
Subsystem of AGORA2 Streptococcus mutans TCI 242, a genome-scale metabolic model of Streptococcus mutans TCI 242, version 2.01. It holds 3 reactions and 2 genes.

- Dimethylallyl diphosphate + Isopentenyl diphosphate → Geranyl diphosphate + Diphosphate in the cytosol. Dimethylallyltranstransferase (EC 2.5.1.1), encoded by KAM_RS0102580 and unknown genes.
- Geranyl diphosphate + Isopentenyl diphosphate → Farnesyl diphosphate + Diphosphate in the cytosol. Geranyltranstransferase (EC 2.5.1.10), encoded by (KAM_RS0102580 and unknown genes or KAM_RS0102580.
- Farnesyl diphosphate + Isopentenyl diphosphate → Diphosphate + trans,trans,cis-Geranylgeranyl diphosphate in the cytosol. Farnesyltranstransferase (Trans, Trans, Cis-Geranylgeranyl Diphosphate-Generating) (EC 2.5.1.-), encoded by KAM_RS0107975.